1491.662 (emmamglass/PATHGENN): Glycine, serine and threonine metabolism
Organism: Clostridium botulinum
23 reactions and 35 genes.
The model file names no subsystems; reactions are grouped by the subsystem or pathway that their identifiers have in BiGG, VMH, KEGG or MetaCyc, so a group may be only a fragment of its pathway.
The model names genes by KEGG entries, such as cbo:CBO2233. These are probably homologs, not this organism's own genes.

- L-Allothreonine <=> Glycine + Acetaldehyde in the cytosol. Rxn0-5234.M.Chlamyexp.L-Allo-Threonine (EC 4.1.2.48, 4.1.2.49, 4.1.2.5), encoded by cbo:CBO2233.
- L-Threonine <=> Glycine + Acetaldehyde in the cytosol. Threonine Aldolase (EC 4.1.2.5), encoded by cbo:CBO2233.
- Lipoylprotein + Glycine + H+ <=> S-Aminomethyldihydrolipoylprotein + CO2 in the cytosol. Glycine-Cleavage Complex (Lipoylprotein), Mitochondrial (EC 1.4.4.2), encoded by cbo:CBO0699 or cbf:CLI_0767.
- Tetrahydrofolate + S-Aminomethyldihydrolipoylprotein <=> NH3 + 5-10-Methylenetetrahydrofolate + Dihydrolipolprotein in the cytosol. S-Aminomethyldihydrolipoylprotein:(6S)-Tetrahydrofolate Aminomethyltransferase (Ammonia-Forming) (EC 2.1.2.10), encoded by cbb:CLD_0070.
- L-Serine + Tetrahydrofolate <=> H2O + Glycine + 5-10-Methylenetetrahydrofolate in the cytosol. 5,10-Methylenetetrahydrofolate:glycine hydroxymethyltransferase (EC 2.1.2.1), encoded by aji:C0Z10_10315 or cbj:H04402_02685.
- L-Glutamate + Glyoxalate <=> 2-Oxoglutarate + Glycine in the cytosol. Glycine Transaminase (EC 2.6.1.4, 2.6.1.44), encoded by pcl:Pcal_1612 or ddl:Desdi_3473.
- Glyoxalate + L-Serine <=> Glycine + Hydroxypyruvate in the cytosol. Serine--Glyoxylate Aminotransferase (EC 2.6.1.45), encoded by pcl:Pcal_1612 or ddl:Desdi_3473.
- Pyruvate + L-Serine <=> L-Alanine + Hydroxypyruvate in the cytosol. Serine--Pyruvate Aminotransferase (EC 2.6.1.51), encoded by pcl:Pcal_1612 or ddl:Desdi_3473.
- Dihydrolipolprotein + NAD <=> NADH + H+ + Lipoylprotein in the cytosol. dihydrolipoylprotein:NAD+ oxidoreductase (EC 1.8.1.4), encoded by cbb:CLD_2921 or cbl:CLK_0101.
- L-Aspartate + ATP <=> 4-Phospho-L-aspartate + ADP in the cytosol. Aspartate Kinase (EC 2.7.2.4), encoded by cby:CLM_3781 or cby:CLM_2702 or cby:CLM_1881.
- NADPH + H+ + 4-Phospho-L-aspartate <=> L-Aspartate4-semialdehyde + NADP + Phosphate in the cytosol. Aspartate-Semialdehyde Dehydrogenase (EC 1.2.1.11), encoded by kci:CKCE_0405 or cbo:CBO3151.
- NAD + L-Homoserine <=> NADH + H+ + L-Aspartate4-semialdehyde in the cytosol. Homoserine Dehydrogenase (EC 1.1.1.3), encoded by cby:CLM_2091 or cbb:CLD_2914.
- NADP + L-Homoserine <=> NADPH + H+ + L-Aspartate4-semialdehyde in the cytosol. Homoserine Dehydrogenase (EC 1.1.1.3), encoded by cby:CLM_2091 or cbb:CLD_2914.
- L-Homoserine + ATP => ADP + H+ + O-Phospho-L-homoserine in the cytosol. ATP:L-homoserine O-phosphotransferase (EC 2.7.1.39), encoded by hsw:Hsw_PA0101 or cbf:CLI_1716.
- O-Phospho-L-homoserine + H2O => Phosphate + L-Threonine in the cytosol. O-Phospho-L-homoserine phospho-lyase (adding water) (EC 4.2.3.1, 4.2.99.2), encoded by cbj:H04402_01710 or cbl:CLK_0421.
- L-Threonine => NH3 + 2-Oxobutyrate in the cytosol. L-serine dehydratase (EC 4.3.1.19), encoded by hol:HORIV_61640 or cby:CLM_3973.
- L-Serine => NH3 + Pyruvate in the cytosol. L-Serine Ammonia-Lyase (EC 4.2.1.13, 4.3.1.17, 4.3.1.19), encoded by cbo:CBO1214 or hol:HORIV_61640 or cbo:CBO1215 or cby:CLM_3973.
- Creatine + H2O => Urea + Sarcosine in the cytosol. Creatine amidinohydrolase (EC 3.5.3.3), encoded by apm:HIMB5_00002710 or mamo:A6B35_32655.
- Sarcosine + H2O + O2 => Formaldehyde + H2O2 + Glycine in the cytosol. SARCOX-RXN (EC 1.5.3.1), encoded by ctc:CTC_02435.
- Aminoacetone + H2O + O2 => NH3 + H2O2 + 2-Oxopropanal in the cytosol. Aminoacetone:Oxygen Oxidoreductase(Deaminating) (EC 1.4.3.21, 1.4.3.4), encoded by cby:CLM_1349.
- L-Serine + CDP-diacylglycerol <=> CMP + H+ + ps_BS in the cytosol. Cdp-Diacylglycerol:L-Serine 3-Phosphatidyltransferase (EC 2.7.8.8), encoded by cbl:CLK_3377.
- NAD + 3-Phosphoglycerate <=> 3-Phosphonooxypyruvate + NADH + H+ in the cytosol. Phosphoglycerate Dehydrogenase (EC 1.1.1.95), encoded by cby:CLM_1283 or has:Halsa_0029.
- Ectoine + H2O <=> (2S)-2-acetamido-4-aminobutanoate in the cytosol. R09800 (EC 3.5.4.44), encoded by bco:Bcell_3360 or bfd:NCTC4823_03387 or ocn:CUC15_04445.